A KEGG organism pathway
Organism: Alteromonas sp. Mac1 (Prokaryotes > Bacteria > other Gammaproteobacteria > Alteromonas)
Projected from a reference pathway through KEGG orthologs, so not all of it need apply to this organism.

Genes:
* AV939_10000: flagellar hook-basal body protein FliE [K02408]
* AV939_09995: flagellar M-ring protein FliF [K02409]
* AV939_09990: flagellar motor switch protein FliG [K02410]
* AV939_09985: flagellar assembly protein FliH [K02411]
* fliI (AV939_09980): flagellar protein export ATPase FliI [K02412; EC 7.4.2.8]
* AV939_09975: flagellar export protein FliJ [K02413]
* AV939_09970: hypothetical protein [K02414]
* AV939_00350: flagellar basal body-associated protein FliL [K02415]
* fliL (AV939_09965): flagellar basal body-associated protein FliL [K02415]
* AV939_09960: flagellar motor switch protein FliM [K02416]
* AV939_09955: flagellar motor switch protein FliN [K02417]
* AV939_09950: cell wall biogenesis protein [K02418]
* AV939_09945: flagellar biosynthesis protein flip [K02419]
* AV939_09940: flagellar biosynthetic protein FliQ [K02420]
* AV939_09935: flagellar biosynthetic protein FliR [K02421]
* AV939_09925: flagellar biosynthesis protein FlhA [K02400]
* AV939_09930: flagellar biosynthetic protein FlhB [K02401]
* AV939_10235: flagellar biosynthesis protein FlgA [K02386]
* flgB (AV939_10220): flagellar biosynthesis protein FlgB [K02387]
* AV939_10215: flagellar basal-body rod protein FlgC [K02388]
* AV939_10210: flagellar biosynthesis protein FlgD [K02389]
* AV939_10205: flagellar biosynthesis protein FlgE [K02390]
* AV939_10200: flagellar biosynthesis protein FlgF [K02391]
* flgG (AV939_10195): flagellar basal-body rod protein FlgG [K02392]
* AV939_02215: flagellar biosynthesis protein FlgH [K02393]
* AV939_10190: flagellar biosynthesis protein FlgH [K02393]
* AV939_10185: flagellar biosynthesis protein FlgI [K02394]
* AV939_10180: glucosaminidase [K02395]
* AV939_10175: flagellar biosynthesis protein FlgK [K02396]
* AV939_10170: flagellar biosynthesis protein FlgL [K02397]
* AV939_10250: flagellar biosynthesis protein FlgP [K09860]
* AV939_17660: flagellar protein MotX [K21217]
* AV939_09330: hypothetical protein [K21218]
* AV939_10020: flagellin [K02406]
* AV939_10150: flagellin [K02406]
* AV939_10155: flagellin [K02406]
* AV939_10160: flagellin [K02406]
* AV939_10140: flagellar hook protein [K02407]
* AV939_10135: flagellar protein FliS [K02422]
* AV939_13045: flagellar motor protein PomA [K02556]
* motB (AV939_13040): flagellar motor protein MotB [K02557]
* AV939_10240: flagellar biosynthesis anti-sigma factor FlgM [K02398]
* AV939_10245: flagellar biosynthesis protein FlgN [K02399]
* AV939_03750: RNA polymerase subunit sigma-70 [K03086]
* AV939_10015: Fis family transcriptional regulator [K10941]
* AV939_04150: RNA polymerase sigma-54 factor [K03092]
* AV939_10005: Fis family transcriptional regulator [K10943]
* AV939_09910: RNA polymerase subunit sigma-70 [K02405]

This pathway is Flagellar assembly - Alteromonas sp. Mac1.
KEGG pathway ale02040
Class: Cellular Processes > Cell motility
